One subsystem of NP_bin_48_pep (JianfengLiu1/Biohydrogen_GEMs_iMeta), a genome-scale metabolic model of an organism or community that the file does not name: 43 reactions and 34 genes.
The model file names no subsystems; reactions are grouped by the subsystem or pathway that their identifiers have in BiGG, VMH, KEGG or MetaCyc, so a group may be only a fragment of its pathway.

1. Adenosine hydrolase, EC 3.2.2.1, 3.2.2.7, 3.2.2.8
   Adenosine + H2O => Adenine + D-Ribose  (cytosol)
   Genes: NP_bin_48_GM001005

2. Ribokinase, EC 2.7.1.15
   ATP + D-Ribose => ADP + H+ + Alpha-D-Ribose 5-phosphate  (cytosol)
   Genes: NP_bin_48_GM000367

3. Phosphopentomutase, EC 5.4.2.2, 5.4.2.7
   Alpha-D-Ribose 1-phosphate <=> Alpha-D-Ribose 5-phosphate  (cytosol)
   Genes: NP_bin_48_GM000519 or NP_bin_48_GM000930

4. Alcohol dehydrogenase (glycerol), EC 1.1.1.21, 1.1.1.72
   D-Glyceraldehyde + H+ + NADH <=> Glycerol + NAD+  (cytosol)
   Genes: NP_bin_48_GM001015

5. Glycerol kinase, EC 2.7.1.30
   ATP + Glycerol => ADP + Glycerol 3-phosphate + H+  (cytosol)
   Genes: NP_bin_48_GM001179

6. Glycerol-3-phosphate dehydrogenase (NADP), EC 1.1.1.94
   Glycerol 3-phosphate + NADP+ <=> Dihydroxyacetone phosphate + H+ + NADPH  (cytosol)
   Genes: NP_bin_48_GM000825

7. Alkaline phosphatase, EC 3.1.3.1, 3.1.3.2
   Dihydroxyacetone phosphate + H2O => Dihydroxyacetone + Phosphate  (cytosol)

8. Dihydroxyacetone phosphotransferase, EC 2.7.1.121
   Dihydroxyacetone + Phosphoenolpyruvate => Dihydroxyacetone phosphate + Pyruvate  (cytosol)
   Genes: NP_bin_48_GM000117 or NP_bin_48_GM000734

9. Rhamnulose-1-phosphate aldolase, EC 4.1.2.19
   L-Rhamnulose 1-phosphate <=> Dihydroxyacetone phosphate + L-Lactaldehyde  (cytosol)
   Genes: NP_bin_48_GM000296

10. Tagatose-bisphosphate aldolase, EC 4.1.2.40
   D-Tagatose 1,6-biphosphate <=> Dihydroxyacetone phosphate + Glyceraldehyde 3-phosphate  (cytosol)
   Genes: NP_bin_48_GM000023

11. N-acetylmannosamine 6-phosphate epimerase, EC 5.1.3.9
   N-Acetyl-D-mannosamine 6-phosphate <=> N-Acetyl-D-glucosamine 6-phosphate  (cytosol)
   Genes: NP_bin_48_GM000698

12. N-acetylglucosamine-6-phosphate deacetylase, EC 3.5.1.25
   N-Acetyl-D-glucosamine 6-phosphate + H2O => Acetate + D-Glucosamine 6-phosphate  (cytosol)
   Genes: NP_bin_48_GM000396 or NP_bin_48_GM000781 or NP_bin_48_GM000811

13. Glucosamine-6-phosphate deaminase, EC 3.5.99.6
   D-Glucosamine 6-phosphate + H2O => D-Fructose 6-phosphate + Ammonium  (cytosol)
   Genes: NP_bin_48_GM000398

14. Mannitol-1-phosphate 5-dehydrogenase, EC 1.1.1.17
   D-Mannitol 1-phosphate + NAD+ <=> D-Fructose 6-phosphate + H+ + NADH  (cytosol)

15. Mannose-6-phosphate isomerase, EC 5.3.1.8
   D-Mannose 6-phosphate <=> D-Fructose 6-phosphate  (cytosol)
   Genes: NP_bin_48_GM000700

16. Sorbitol-6-phosphate dehydrogenase, EC 1.1.1.140
   NAD+ + D-Sorbitol 6-phosphate <=> D-Fructose 6-phosphate + H+ + NADH  (cytosol)

17. 6-phospho-beta-glucosidase
   6-Phospho-beta-D-glucosyl-(1,4)-D-glucose + H2O => D-Glucose 6-phosphate + D-Glucose  (cytosol)

18. Phosphoglucomutase, EC 5.4.2.2, 5.4.2.5, 5.4.2.8
   D-Glucose 1-phosphate <=> D-Glucose 6-phosphate  (cytosol)
   Genes: NP_bin_48_GM001168

19. Cytidine hydrolase, EC 3.2.2.3, 3.2.2.8
   Cytidine + H2O => Cytosine + D-Ribose  (cytosol)
   Genes: NP_bin_48_GM000631 or NP_bin_48_GM001005 or NP_bin_48_GM001252

20. Deoxyribokinase, EC 2.7.1.15
   ATP + Deoxyribose => 2-Deoxy-D-ribose 5-phosphate + ADP + H+  (cytosol)
   Genes: NP_bin_48_GM000367

21. Deoxyribose-phosphate aldolase, EC 4.1.2.4
   2-Deoxy-D-ribose 5-phosphate => Acetaldehyde + Glyceraldehyde 3-phosphate  (cytosol)
   Genes: NP_bin_48_GM000806 or NP_bin_48_GM001116

22. Phosphopentomutase 2 (deoxyribose), EC 5.4.2.7
   2-Deoxy-D-ribose 1-phosphate <=> 2-Deoxy-D-ribose 5-phosphate  (cytosol)
   Genes: NP_bin_48_GM000519

23. A-galactosidase (melibiose), EC 3.2.1.22
   H2O + Melibiose => D-Galactose + D-Glucose  (cytosol)
   Genes: NP_bin_48_GM000241

24. Galactokinase, EC 2.7.1.6
   ATP + D-Galactose <=> ADP + Alpha-D-Galactose 1-phosphate + H+  (cytosol)
   Genes: NP_bin_48_GM000357

25. UDPglucose--hexose-1-phosphate uridylyltransferase, EC 2.7.7.12
   Alpha-D-Galactose 1-phosphate + UDPglucose <=> D-Glucose 1-phosphate + UDPgalactose  (cytosol)

26. UDPglucose 4-epimerase, EC 5.1.3.2
   UDPglucose <=> UDPgalactose  (cytosol)
   Genes: NP_bin_48_GM000325

27. Galactitol-1-phosphate dehydrogenase, EC 1.1.1.251
   Galactitol 1-phosphate + NAD+ <=> H+ + NADH + D-Tagatose 6-phosphate  (cytosol)
   Genes: NP_bin_48_GM001060

28. Phosphofructokinase, EC 2.7.1.11, 2.7.1.144, 2.7.1.56
   ATP + D-Tagatose 6-phosphate => ADP + H+ + D-Tagatose 1,6-biphosphate  (cytosol)
   Genes: NP_bin_48_GM000888

29. 3-phosphohydroxypyruvate phosphatase
   3-Phosphohydroxypyruvate + H2O => Hydroxypyruvate + Phosphate  (cytosol)

30. Hydroxypyruvate reductase (NADH), EC 1.1.1.26, 1.1.1.29, 1.1.1.81
   H+ + Hydroxypyruvate + NADH => (R)-Glycerate + NAD+  (cytosol)
   Genes: NP_bin_48_GM001079

31. B-galactosidase, EC 3.2.1.108, 3.2.1.23
   H2O + Lactose => D-Galactose + D-Glucose  (cytosol)
   Genes: NP_bin_48_GM000630

32. Maltodextrin glucosidase (maltotriose), EC 3.2.1.20
   H2O + Maltotriose => D-Glucose + Maltose  (cytosol)

33. Phosphomannomutase, EC 5.4.2.8
   D-Mannose 1-phosphate <=> D-Mannose 6-phosphate  (cytosol)
   Genes: NP_bin_48_GM001247

34. Phosphate acetyltransferase, EC 2.3.1.222, 2.3.1.8
   Phosphate + Propanoyl-CoA => CoA + Propanoyl phosphate  (cytosol)
   Genes: NP_bin_48_GM000394

35. Propionate kinase, EC 2.7.2.15
   ADP + Propanoyl phosphate <=> ATP + Propionate (n-C3:0)  (cytosol)
   Genes: NP_bin_48_GM000487

36. L-rhamnose isomerase, EC 5.3.1.14
   L-Rhamnose <=> L-Rhamnulose  (cytosol)
   Genes: NP_bin_48_GM000011

37. Rhamnulokinase, EC 2.7.1.5
   ATP + L-Rhamnulose => ADP + H+ + L-Rhamnulose 1-phosphate  (cytosol)

38. Uridine hydrolase, EC 3.2.2.3
   H2O + Uridine => D-Ribose + Uracil  (cytosol)
   Genes: NP_bin_48_GM000631 or NP_bin_48_GM001005 or NP_bin_48_GM001252

39. Glycolate oxidase
   Glycolate + Menaquinone 8 => Glyoxylate + Menaquinol 8  (cytosol)

40. Glycine transaminase, EC 2.6.1.4, 2.6.1.44
   L-Glutamate + Glyoxylate <=> 2-Oxoglutarate + Glycine  (cytosol)

41. Taurine dioxygenase, EC 1.14.11.17
   2-Oxoglutarate + O2 + Taurine => Aminoacetaldehyde + CO2 + H+ + Sulfite + Succinate  (cytosol)

42. 5-dehydro-D-gluconate reductase, EC 1.1.1.69
   5-Dehydro-D-gluconate + H+ + NADPH => D-Gluconate + NADP+  (cytosol)
   Genes: NP_bin_48_GM000914

43. 5-keto-D-gluconate 5-reductase
   D-Gluconate + NAD+ <=> 5-Dehydro-D-gluconate + H+ + NADH  (cytosol)
   Genes: NP_bin_48_GM000914

Subsystem: Alternate Carbon Metabolism